Thiamine metabolism in Salmonella enterica subsp enterica serovar Enteritidis str 607308 19
Subsystem of AGORA2 Salmonella enterica subsp enterica serovar Enteritidis str 607308 19, a genome-scale metabolic model of Salmonella enterica subsp enterica serovar Enteritidis str 607308 19, version 2.01. It holds 13 reactions and 14 genes.

1. 4-amino-5-hydroxymethyl-2-methylpyrimidine synthetase
   5-amino-1-(5-phospho-D-ribosyl)imidazole + H2O => 4-Amino-5-hydroxymethyl-2-methylpyrimidine + glycolaldehyde + 0.5 O2 + phosphate  (cytosol)
   Genes: SEEE0819_RS42915
   MetaNetX MNXR80464

2. hydroxymethylpyrimidine kinase (ATP), EC 2.7.1.49
   4-Amino-5-hydroxymethyl-2-methylpyrimidine + ATP => 4-Amino-2-methyl-5-phosphomethylpyrimidine + ADP + H+  (cytosol)
   Genes: SEEE0819_RS28020
   MetaNetX MNXR2985

3. phosphomethylpyrimidine kinase, EC 2.7.4.7
   4-Amino-2-methyl-5-phosphomethylpyrimidine + ATP => 2-Methyl-4-amino-5-hydroxymethylpyrimidine diphosphate + ADP  (cytosol)
   Genes: 887069.3.821_18.peg
   MetaNetX MNXR69768

4. thiamine-phosphate diphosphorylase, EC 2.5.1.3
   2-Methyl-4-amino-5-hydroxymethylpyrimidine diphosphate + 4-Methyl-5-(2-phosphoethyl)-thiazole + H+ => Diphosphate + Thiamin monophosphate  (cytosol)
   Genes: SEEE0819_RS42910
   MetaNetX MNXR55960

5. thiamine-phosphate kinase, EC 2.7.4.16
   ATP + Thiamin monophosphate => ADP + Thiamine diphosphate  (cytosol)
   Genes: SEEE0819_RS41555

6. Thiamine-phosphate diphosphorylase
   2-Methyl-4-amino-5-hydroxymethylpyrimidine diphosphate + 4-Methyl-5-[2-(phosphonooxy)ethyl]-1,3-thiazole-2-carboxylate + 2 H+ <=> CO2 + Diphosphate + Thiamin monophosphate  (cytosol)
   Genes: 887069.3.4005_5.peg

7. 4-amino-2-methyl-5-phosphomethylpyrimidine synthetase
   5-amino-1-(5-phospho-D-ribosyl)imidazole + H2O + NAD+ => 4-Amino-2-methyl-5-phosphomethylpyrimidine + 2 Formate + 3 H+ + NADH  (cytosol)
   MetaNetX MNXR68362

8. 4-amino-2-methyl-5-phosphomethylpyrimidine synthetase
   5-amino-1-(5-phospho-D-ribosyl)imidazole + S-Adenosyl-L-methionine => 4-Amino-2-methyl-5-phosphomethylpyrimidine + carbon monoxide + 5-Deoxyadenosine + Formate + 2 H+ + L-methionine  (cytosol)
   Genes: 887069.3.4006_16.peg

9. hydroxyethylthiazole kinase, EC 2.7.1.50
   4-Methyl-5-(2-hydroxyethyl)-thiazole + ATP => 4-Methyl-5-(2-phosphoethyl)-thiazole + ADP + H+  (cytosol)
   Genes: SEEE0819_RS28015
   MetaNetX MNXR2946

10. tRNA uracil 4-sulfurtransferase
   Adenylyl-[ThiS protein] + S-sulfanylcysteine-[IscS protein] + NADPH <=> AMP + HS-[IscS protein] + NADP+ + Thiocarboxy-[ThiS protein]  (cytosol)
   Genes: 887069.3.3713_21.peg

11. Thiazole synthase
   1-deoxy-D-xylulose 5-phosphate + Iminoglycine + Thiocarboxy-[ThiS protein] <=> 2-[(2R,5Z)-2-Carboxy-4-methylthiazol-5(2H)-ylidene]ethyl phosphate + 2 H2O + H+ + [ThiS protein]  (cytosol)
   Genes: 887069.3.4002.peg

12. thiazole phosphate synthesis
   ATP + L-cysteine + 1-deoxy-D-xylulose 5-phosphate + L-tyrosine => 4-Hydroxy-benzyl alcohol + 4-Methyl-5-(2-phosphoethyl)-thiazole + L-alanine + AMP + CO2 + H2O + H+ + Diphosphate  (cytosol)
   Genes: SEEE0819_RS42900 and unknown genes and SEEE0819_RS42905 and unknown gene and SEEE0819_RS42895
   MetaNetX MNXR69971

13. thiamine kinase, EC 2.7.1.89
   ATP + Thiamin => ADP + H+ + Thiamin monophosphate  (cytosol)
   Genes: SEEE0819_RS37345

Genes: SEEE0819_RS42915, 887069.3.4006_16.peg, 887069.3.4002.peg, SEEE0819_RS28015, SEEE0819_RS28020, 887069.3.821_18.peg, 887069.3.3713_21.peg, SEEE0819_RS42900, SEEE0819_RS42905, SEEE0819_RS42895, SEEE0819_RS37345, SEEE0819_RS41555, SEEE0819_RS42910, 887069.3.4005_5.peg